SRR9274988.asm1 (Gibbons-Lab/2021_microbiome_course_data): Folate Metabolism
Organism: an organism or community that the file does not name
13 reactions and 13 genes.
The model file names no subsystems; reactions are grouped by the subsystem or pathway that their identifiers have in BiGG, VMH, KEGG or MetaCyc, so a group may be only a fragment of its pathway.

- Folate + NADPH + H+ -> 7,8-Dihydrofolate + NADP+ in the cytosol. Folate reductase (EC 1.5.1.3), encoded by k141_90_18.
- ATP + Formate + 5,6,7,8-Tetrahydrofolate -> 10-Formyltetrahydrofolate + ADP + Phosphate in the cytosol. Formate-tetrahydrofolate ligase (EC 6.3.4.3), encoded by k141_35_14 or k141_78_46.
- H2O + 5,10-Methenyltetrahydrofolate <-> 10-Formyltetrahydrofolate + H+ in the cytosol. Methenyltetrahydrofolate cyclohydrolase (EC 1.5.1.15, 3.5.4.9), encoded by k141_35_14 or k141_78_46.
- Glycolaldehyde + H2O + NAD+ -> Glycolate + 2 H+ + NADH in the cytosol. Glycolaldehyde dehydrogenase (EC 1.2.1.21), encoded by k141_48_26.
- Glycine + NAD+ + 5,6,7,8-Tetrahydrofolate -> CO2 + 5,10-Methylenetetrahydrofolate + NADH + Ammonium in the cytosol. Glycine Cleavage System (EC 1.4.4.2, 1.8.1.4, 2.1.2.10), encoded by k141_21_13 or (k141_21_13 and k141_81_65) or (k141_34_10 and k141_81_65).
- 5,10-Methylenetetrahydrofolate + NADP+ <-> 5,10-Methenyltetrahydrofolate + NADPH in the cytosol. Methylenetetrahydrofolate dehydrogenase (NADP) (EC 1.5.1.5), encoded by k141_35_14 or k141_78_46.
- H2O + 5,10-Methenyltetrahydrofolate -> 10-Formyltetrahydrofolate + H+ in the cytosol. Methenyltetrahydrofolate cyclohydrolase (EC 1.5.1.15, 3.5.4.9), encoded by k141_78_46.
- H2O + 5,10-Methenyltetrahydrofolate -> 5-Formyltetrahydrofolate + H+ in the cytosol. Tetrahydrofolate aminomethyltransferase (EC 2.1.2.10), encoded by k141_78_8.
- 5-Formyltetrahydrofolate + ATP -> ADP + 5,10-Methenyltetrahydrofolate + Phosphate in the cytosol. 5 formethyltetrahydrofolate cyclo ligase (EC 6.3.3.2), encoded by k141_44_15.
- 5,10-Methylenetetrahydrofolate + NAD+ -> 5,10-Methenyltetrahydrofolate + NADH in the cytosol. Methylenetetrahydrofolate dehydrogenase  NAD (EC 1.5.1.15), encoded by k141_78_46.
- 2 H+ + 5,10-Methylenetetrahydrofolate + NADPH -> 5-Methyltetrahydrofolate + NADP+ in the cytosol. 5 10 methylenetetrahydrofolatereductase  NADPH (EC 1.5.1.20), encoded by k141_20_7.
- 2 Amino 4 hydroxy 6 hydroxymethyl 7 8 dihydropteridine + ATP -> 2 Amino 4 hydroxy 6 hydroxymethyl 7 8 dihydropteridine diphosphate + AMP + H+ in the cytosol. 2-amino-4-hydroxy-6-hydroxymethyldihydropteridine diphosphokinase, encoded by k141_90_36 or k141_90_38.
- 2 Amino 4 hydroxy 6 hydroxymethyl 7 8 dihydropteridine diphosphate + 4-Aminobenzoate -> Dihydropteroate + Diphosphate in the cytosol. Dihydropteroate synthase (EC 2.5.1.15), encoded by k141_90_37.